Model Exported from COBRA Toolbox (emilpaulitz/PCM): MetaCyc:guanosine ribonucleotides de novo biosynthesis
Organism: an organism or community that the file does not name
6 reactions and 2 genes.

1. ATP:GDP phosphotransferase (R00330), EC 2.7.4.6
   Adenosine 5-triphosphate + Guanosine diphosphate + 0.00284732 prot_G01449 => Adenosine 5-diphosphate + Guanosine triphosphate  (chloroplast)
   Genes: ATTsu_0_5G62040

2. ATP:GMP phosphotransferase (reversible) (R00332_REV), EC 2.7.4.8
   Adenosine 5-diphosphate + 2 H+, proton + Guanosine diphosphate + 0.126103 prot_Q94JM2 => Adenosine 5-triphosphate + GMP  (chloroplast)
   Genes: At3g06200
   Note: Imported from aragem model, gpr from Uniprot

3. ATP:GMP phosphotransferase (R00332), EC 2.7.4.8
   Adenosine 5-triphosphate + GMP + 0.126103 prot_Q94JM2 => Adenosine 5-diphosphate + 2 H+, proton + Guanosine diphosphate  (chloroplast)
   Genes: At3g06200
   Note: Imported from aragem model, gpr from Uniprot

4. IMP:NAD+ oxidoreductase (R01130), EC 1.1.1.205
   H2O, water + H+, proton + Inosine 5-Monophosphate + Nicotinamide adenine dinucleotide + 0.447799 prot_standard => Nicotinamide adenine dinucleotide - reduced + Xanthosine 5'-phosphate  (chloroplast)
   Note: Evidence and GPR from Uniprot or BRENDA

5. IMP:NAD+ oxidoreductase (reversible) (R01130_REV), EC 1.1.1.205
   Nicotinamide adenine dinucleotide - reduced + Xanthosine 5'-phosphate + 0.447799 prot_standard => H2O, water + H+, proton + Inosine 5-Monophosphate + Nicotinamide adenine dinucleotide  (chloroplast)
   Note: Evidence and GPR from Uniprot or BRENDA

6. xanthosine-5'-phosphate:L-glutamine amido-ligase (AMP-forming) (R01231), EC 6.3.5.2
   H2O, water + Adenosine 5-triphosphate + Glutamine + Xanthosine 5'-phosphate + 0.447799 prot_standard => Adenosine 5-monophosphate + Diphosphate, Pyrophosphate + Glutamate + 2 H+, proton + GMP  (chloroplast)
   Note: Evidence and GPR from Uniprot or BRENDA